glucosinolate biosynthesis from tetrahomomethionine in an organism or community that the file does not name
Subsystem of LPlantarum (Anna-cell/mimeco), a genome-scale metabolic model of an organism or community that the file does not name. It holds 7 reactions and 3 genes.

1. L-Cysteine hydrogen-sulfide-lyase (deaminating; pyruvate-forming), EC 4.4.1.1, 4.2.1.15
   H2O + L-Cysteine -> H+ + Pyruvate + NH3 + H2S  (cytosol)
   Genes: WP_003643702.1 or WP_013355804.1 or WP_022638783.1

2. L-Cystine L-Cysteine-lyase (deaminating), EC 4.4.1.1, 4.2.1.15
   H2O + L-Cystine <-> Pyruvate + NH3 + Thiocysteine  (cytosol)
   Genes: WP_003643702.1 or WP_013355804.1 or WP_022638783.1

3. Cystathionine L-homocysteine-lyase (deaminating), EC 4.4.1.13, 4.4.1.6, 4.4.1.8
   H2O + Cystathionine -> Pyruvate + NH3 + Homocysteine  (cytosol)
   Genes: WP_003643702.1 or WP_013355804.1 or WP_022638783.1

4. Selenocystathionine L-homocysteine-lyase (deaminating), EC 4.4.1.13, 4.4.1.6, 4.4.1.8
   H2O + Selenocystathionine -> Pyruvate + NH3 + Selenohomocysteine  (cytosol)
   Genes: WP_003643702.1 or WP_013355804.1 or WP_022638783.1

5. S-Alkyl-L-cysteine alkylthiol-lyase (deaminating), EC 4.4.1.13, 4.4.1.6, 4.4.1.8
   H2O + H+ + S-Alkyl-L-cysteine -> Pyruvate + NH3 + Alkyl thiol  (cytosol)
   Genes: WP_003643702.1 or WP_013355804.1 or WP_022638783.1

6. RS-CH2-CH(NH3+)COO- thiol-lyase (deaminating), EC 4.4.1.13, 4.4.1.6, 4.4.1.8
   H2O + H+ + S-Aryl-L-cysteine -> Pyruvate + NH3 + RSH  (cytosol)
   Genes: WP_003643702.1 or WP_013355804.1 or WP_022638783.1

7. L-cystathionine L-homocysteine-lyase (deaminating; pyruvate-forming), EC 4.4.1.13, 4.4.1.6, 4.4.1.8
   H2O + (2R)-2-azaniumyl-4-{[(2R)-2-azaniumyl-2-carboxylatoethyl]sulfanyl}butanoate -> Pyruvate + NH3 + Homocysteine  (cytosol)
   Genes: WP_003643702.1 or WP_013355804.1 or WP_022638783.1

Genes: WP_003643702.1, WP_013355804.1, WP_022638783.1